Cardiolipin Biosynthesis CL(12:0/15:0/20:1(13Z)/25:1(9Z)) (PW006925)

Organism: Saccharomyces cerevisiae S288C
Source: YMDB

Proteins:
Probable 1-acyl-sn-glycerol-3-phosphate acyltransferase (SLC1, YDL052C, P33333); Glycerol-3-phosphate O-acyltransferase 1 (GPT1, YBL011W, P32784); Glycerol-3-phosphate O-acyltransferase 2 (GPT2, YKR067W, P36148); Lysophospholipid acyltransferase (ALE1, YOR175C, Q08548); CDP-diacylglycerol--glycerol-3-phosphate 3-phosphatidyltransferase (PGS1, YCL004W, P25578); Phosphatidate cytidylyltransferase (CDS1, YBR029C, P38221); Cardiolipin synthase (CRD1, YDL142C, Q07560); Lipase 5 (TGL5, YOR081C, Q12043); Lipase 4 (TGL4, YKR089C, P36165); Phosphatidylglycerophosphatase GEP4, mitochondrial (GEP4, YHR100C, P38812); Taz1p (N1NWI7); Cld1p (N1P9W4); Mitochondrial distribution and morphology protein 35 (MDM35, YKL053C-A, O60200); Mitochondrial distribution and morphology protein 10 (MDM10, YAL010C, P18409); Maintenance of mitochondrial morphology protein 1 (MMM1, YLL006W, P41800); Mitochondrial distribution and morphology protein 34 (MDM34, YGL219C, P53083); Phosphatidate cytidylyltransferase, mitochondrial (TAM41, YGR046W, P53230); Protein UPS1, mitochondrial (UPS1, YLR193C, Q05776); Lysophosphatidic acid:oleoyl-CoA acyltransferase 1 (LOA1, YPR139C, Q06508); Mitochondrial distribution and morphology protein 12 (MDM12, YOL009C, Q92328)

Metabolites:
Coenzyme A; Glycerol 3-phosphate; Pyrophosphate; LPA(16:0/0:0); Cytidine triphosphate; Palmityl-CoA; Dihydroxyacetone phosphate; Cytidine monophosphate; NADPH; NADP; hexadec-2-enoyl-CoA; palmitoyl-CoA; hydron; water; phosphate; PA(16:0/16:1(9Z)); CL(12:0/15:0/20:1(13Z)/25:1(9Z)); 1-MLCL(0:0/16:0/16:0/16:0); 2-MLCL(16:0/16:0/16:0/0:0); CDP-DG(12:0/15:0); CDP-DG(20:1(13Z)/25:1(9Z)); PA(12:0/15:0); PGP(16:0/16:0); PG(16:0/16:0); Glycerone phosphate

Reactions of these enzymes among the pathway's metabolites:
1. PA(12:0/15:0) + Hydrogen Ion + Cytidine triphosphate => Pyrophosphate + CDP-DG(12:0/15:0); enzyme: Phosphatidate cytidylyltransferase (CDS1), Phosphatidate cytidylyltransferase, mitochondrial (TAM41)
2. CDP-DG(12:0/15:0) + Glycerol 3-phosphate => PGP(16:0/16:0) + Hydrogen Ion + Cytidine monophosphate; enzyme: CDP-diacylglycerol--glycerol-3-phosphate 3-phosphatidyltransferase (PGS1)
3. PGP(16:0/16:0) + water => phosphate + PG(16:0/16:0); enzyme: Phosphatidylglycerophosphatase GEP4, mitochondrial (GEP4)
4. PG(16:0/16:0) + CDP-DG(20:1(13Z)/25:1(9Z)) => Cytidine monophosphate + Hydrogen Ion + CL(12:0/15:0/20:1(13Z)/25:1(9Z)); enzyme: Cardiolipin synthase (CRD1)
5. CL(12:0/15:0/20:1(13Z)/25:1(9Z)) => 1-MLCL(0:0/16:0/16:0/16:0); enzyme: Cld1p (N1P9W4)
6. 2-MLCL(16:0/16:0/16:0/0:0) => CL(12:0/15:0/20:1(13Z)/25:1(9Z)); enzyme: Taz1p (N1NWI7)